One subsystem of AGORA2 Acinetobacter baumannii IS 58, a genome-scale metabolic model of Acinetobacter baumannii IS 58, version 2.01: 56 reactions and 30 genes.

1. Adenylate Kinase, EC 2.7.4.3
   AMP + ATP ⇌ 2 ADP  (cytosol)
   Genes: 903914.3.2598_17.peg

2. adenylate kinase (Inorganic triphosphate), EC 2.7.4.3
   AMP + triphosphate(5-) ⇌ ADP + Diphosphate  (cytosol)
   Genes: ACINIS58_RS17680

3. Adentylate Kinase (GTP), EC 2.7.4.10, 2.7.4.4
   AMP + GTP ⇌ ADP + GDP  (cytosol)
   Genes: 903914.3.2598_17.peg

4. Adenylate Cyclase, EC 4.6.1.1
   ATP → 3,5-cyclic AMP(1-) + Diphosphate  (cytosol)
   Genes: (ACINIS58_RS14980 or ACINIS58_RS19450) or (ACINIS58_RS14980 or ACINIS58_RS19450)

5. ADPribose Diphosphatase, EC 3.6.1.13
   ADPribose + H2O → AMP + 2 H+ + alpha-D-Ribose 5-phosphate  (cytosol)
   Genes: ACINIS58_RS0104155

6. Adenylosuccinate Synthase, EC 6.3.4.4
   L-aspartate + GTP + IMP → N6-(1,2-Dicarboxyethyl)-AMP + GDP + 2 H+ + phosphate  (cytosol)
   Genes: 903914.3.2722.peg

7. Ap4A hydrolase, EC 3.6.1.41
   P(1),P(4)-bis(5-adenosyl) tetraphosphate(4-) + H2O → 2 ADP + 2 H+  (cytosol)
   Genes: ACINIS58_RS05140

8. 3, 5-Bisphosphate Nucleotidase, EC 3.1.3.7, 3.1.3.97
   H2O + adenosine 3,5-bismonophosphate(4-) → AMP + phosphate  (cytosol)
   Genes: ACINIS58_RS15030

9. Cytidylate Kinase (CMP), EC 2.7.4.14, 2.7.4.25
   ATP + CMP ⇌ ADP + CDP  (cytosol)
   Genes: ACINIS58_RS15150

10. adenylate kinase (CTP)
   AMP + CTP ⇌ ADP + CDP  (cytosol)
   Genes: 903914.3.2598_17.peg

11. Nucleoside-Diphosphate Kinase (ATP:CDP), EC 2.7.4.6
   ATP + CDP ⇌ ADP + CTP  (cytosol)
   Genes: ACINIS58_RS07190

12. dCTP deaminase, EC 3.5.4.13
   CTP + H2O + H+ → Ammonium + UTP  (cytosol)
   Genes: ACINIS58_RS12830

13. CTP Synthase (NH3), EC 6.3.4.2
   ATP + Ammonium + UTP → ADP + CTP + 2 H+ + phosphate  (cytosol)
   Genes: ACINIS58_RS09800

14. Nucleoside-Diphosphate Kinase (ATP:UDP), EC 2.7.4.6
   ATP + UDP ⇌ ADP + UTP  (cytosol)
   Genes: 903914.3.469_16.peg

15. Uridine triphosphate:AMP phosphotransferase, EC 2.7.4.10
   AMP + UTP ⇌ ADP + UDP  (cytosol)
   Genes: 903914.3.2598_17.peg

16. Ribonucleoside-Diphosphate Reductase (CDP), EC 1.17.4.1
   CDP + Reduced thioredoxin → dCDP + H2O + Oxidized thioredoxin  (cytosol)
   Genes: ACINIS58_RS12625 or ACINIS58_RS12635

17. adenylate kinase (dCTP)
   AMP + dCTP ⇌ ADP + dCDP  (cytosol)
   Genes: 903914.3.2598_17.peg

18. Cytidylate Kinase (dCMP), EC 2.7.4.13, 2.7.4.14, 2.7.4.25
   ATP + dCMP ⇌ ADP + dCDP  (cytosol)
   Genes: ACINIS58_RS15150

19. Nucleoside-Diphosphate Kinase (ATP:dCDP), EC 2.7.4.6
   ATP + dCDP ⇌ ADP + dCTP  (cytosol)
   Genes: ACINIS58_RS07190

20. dCTP deaminase, EC 3.5.4.13
   dCTP + H2O + H+ → dUTP + Ammonium  (cytosol)
   Genes: ACINIS58_RS12830

21. adenylate kinase (dUTP)
   AMP + dUTP ⇌ ADP + dUDP  (cytosol)
   Genes: 903914.3.2598_17.peg

22. Nucleoside-Diphosphate Kinase (ATP:dUDP), EC 2.7.4.6
   ATP + dUDP ⇌ ADP + dUTP  (cytosol)
   Genes: ACINIS58_RS07190

23. Deoxyguanylate Kinase (dGMP:ATP), EC 2.7.4.12, 2.7.4.13, 2.7.4.8
   ATP + dGMP ⇌ ADP + dGDP  (cytosol)
   Genes: ACINIS58_RS08960

24. adenylate kinase (dGTP)
   AMP + dGTP ⇌ ADP + dGDP  (cytosol)
   Genes: 903914.3.2598_17.peg

25. Nucleoside-Diphosphate Kinase (ATP:dGDP), EC 2.7.4.6
   ATP + dGDP ⇌ ADP + dGTP  (cytosol)
   Genes: ACINIS58_RS07190

26. Deoxyuridine Phosphorylase, EC 2.4.2.1, 2.4.2.2, 2.4.2.3, 2.4.2.4
   Deoxyuridine + phosphate ⇌ 2-Deoxy-D-ribose 1-phosphate + uracil  (cytosol)
   Genes: ACINIS58_RS07760

27. hypoxanthine dehydrogenase, EC 1.17.1.4
   H2O + Hypoxanthine + NAD+ → H+ + NADH + Xanthine  (cytosol)
   Genes: ACINIS58_RS05775 or ACINIS58_RS05770 or ACINIS58_RS05770

28. Purine-Nucleoside Phosphorylase (Xanthosine), EC 2.4.2.-, 2.4.2.1
   phosphate + xanthosine ⇌ alpha-D-Ribose 1-phosphate + Xanthine  (cytosol)
   Genes: ACINIS58_RS07760

29. Purine-Nucleoside Phosphorylase (Adenosine), EC 2.4.2.1
   Adenosine + phosphate ⇌ Adenine + alpha-D-Ribose 1-phosphate  (cytosol)
   Genes: ACINIS58_RS07760

30. IMP Dehydrogenase, EC 1.1.1.205
   H2O + IMP + NAD+ → H+ + NADH + Xanthosine 5-phosphate  (cytosol)
   Genes: 903914.3.3187_19.peg

31. GMP Synthase, EC 6.3.5.2
   ATP + L-glutamine + H2O + Xanthosine 5-phosphate → AMP + L-glutamate + GMP + 2 H+ + Diphosphate  (cytosol)
   Genes: 903914.3.684_17.peg

32. Guanylate Kinase (GMP:ATP), EC 2.7.4.8
   ATP + GMP ⇌ ADP + GDP  (cytosol)
   Genes: ACINIS58_RS08960

33. guanylate kinase (GMPdATP), EC 2.7.4.8
   dATP + GMP ⇌ dADP + GDP  (cytosol)
   Genes: ACINIS58_RS08960

34. adenylate kinase (dATP)
   AMP + dATP ⇌ ADP + dADP  (cytosol)
   Genes: 903914.3.2598_17.peg

35. Nucleoside-Diphosphate Kinase (ATP:dADP), EC 2.7.4.6
   ATP + dADP ⇌ ADP + dATP  (cytosol)
   Genes: ACINIS58_RS07190

36. ATP:AMP Phosphotransferase Ec:2.7.4.11
   ATP + dAMP(2-) ⇌ ADP + dADP  (cytosol)
   Genes: ACINIS58_RS17680

37. 5-Nucleotidase (GMP), EC 3.1.3.5
   GMP + H2O → Guanosine + phosphate  (cytosol)
   Genes: ACINIS58_RS14320

38. 5-Nucleotidase (XMP), EC 3.1.3.5
   H2O + Xanthosine 5-phosphate → phosphate + xanthosine  (cytosol)
   Genes: ACINIS58_RS14320

39. Nucleoside-Diphosphate Kinase (ATP:GDP), EC 2.7.4.6
   ATP + GDP ⇌ ADP + GTP  (cytosol)
   Genes: ACINIS58_RS07190

40. 5-Nucleotidase (dAMP), EC 3.1.3.5, 3.1.3.89
   dAMP(2-) + H2O → 2-deoxyadenosine + phosphate  (cytosol)
   Genes: ACINIS58_RS14320

41. Deoxyadenosine Deaminase, EC 3.5.4.4
   2-deoxyadenosine + H2O + H+ → Deoxyinosine + Ammonium  (cytosol)
   Genes: ACINIS58_RS18220 or ACINIS58_RS12480

42. 5-Nucleotidase (AMP), EC 3.1.3.5
   AMP + H2O → Adenosine + phosphate  (cytosol)
   Genes: ACINIS58_RS14320

43. 5-Nucleotidase (dGMP), EC 3.1.3.5, 3.1.3.89
   dGMP + H2O → Deoxyguanosine + phosphate  (cytosol)
   Genes: ACINIS58_RS14320

44. guanosine-3,5-bis(diphosphate) 3-diphosphatase, EC 3.1.7.2
   H2O + Guanosine 3,5-bis(diphosphate) → GDP + Diphosphate  (cytosol)
   Genes: ACINIS58_RS08950 or ACINIS58_RS22560

45. Ribonucleoside-Diphosphate Reductase (ADP), EC 1.17.4.1
   ADP + Reduced thioredoxin → dADP + H2O + Oxidized thioredoxin  (cytosol)
   Genes: ACINIS58_RS12625 or ACINIS58_RS12635

46. Ribonucleoside-Diphosphate Reductase (GDP), EC 1.17.4.1
   GDP + Reduced thioredoxin → dGDP + H2O + Oxidized thioredoxin  (cytosol)
   Genes: ACINIS58_RS12625 or ACINIS58_RS12635

47. Ribonucleoside-Diphosphate Reductase (UDP), EC 1.17.4.1
   Reduced thioredoxin + UDP → dUDP + H2O + Oxidized thioredoxin  (cytosol)
   Genes: ACINIS58_RS12625 or ACINIS58_RS12635

48. Sulfate Adenylyltransferase, EC 2.7.7.4
   ATP + H+ + sulfate → 5-adenylyl sulfate(2-) + Diphosphate  (cytosol)
   Genes: 903914.3.2575_10.peg or 903914.3.2576_9.peg

49. Adenylyl-Sulfate Kinase, EC 2.7.1.25
   5-adenylyl sulfate(2-) + ATP → ADP + H+ + Phosphoadenosine phosphosulfate  (cytosol)
   Genes: 903914.3.2576_9.peg

50. Thymidylate Synthase, EC 2.1.1.45
   dUMP + 5,10-Methylenetetrahydrofolate → 7,8-Dihydrofolate + dTMP  (cytosol)
   Genes: 903914.3.429_20.peg

51. DTMP Kinase, EC 2.7.4.12, 2.7.4.13, 2.7.4.9
   ATP + dTMP → ADP + dTDP  (cytosol)
   Genes: ACINIS58_RS19740

52. adenylate kinase (dTTP)
   AMP + dTTP ⇌ ADP + dTDP  (cytosol)
   Genes: 903914.3.2598_17.peg

53. Nucleoside-Diphosphate Kinase (ATP:dTDP), EC 2.7.4.6
   ATP + dTDP ⇌ ADP + dTTP  (cytosol)
   Genes: ACINIS58_RS07190

54. UMP Kinase, EC 2.7.4.14, 2.7.4.22, 2.7.4.4
   ATP + UMP ⇌ ADP + UDP  (cytosol)

55. ITPcytidine 5-phosphotransferase, EC 2.7.4.14
   Cytidine + ITP(3-) → CMP + H+ + IDP(3-)  (cytosol)
   Genes: ACINIS58_RS15150

56. Nucleoside-Diphosphate Kinase (ATP:IDP), EC 2.7.4.6
   ATP + IDP(3-) ⇌ ADP + ITP(3-)  (cytosol)
   Genes: ACINIS58_RS07190

Subsystem: Nucleotide interconversion